# Peptidoglycan biosynthesis - Pseudomonas sp. RU47
KEGG pathway psru00550
Organism: Pseudomonas sp. RU47 (Prokaryotes > Bacteria > other Gammaproteobacteria > Pseudomonas)
Derived from the reference map by orthology, which does not show that the pathway is active here.
Only part of this genome's gene assignments is listed here.
Class: Metabolism > Glycan biosynthesis and metabolism

[Reactions]
* UDP-N-acetyl-alpha-D-glucosamine => UDP-N-acetyl-3-(1-carboxyvinyl)-D-glucosamine. Phosphoenolpyruvate + UDP-N-acetyl-alpha-D-glucosamine <=> UDP-N-acetyl-3-(1-carboxyvinyl)-D-glucosamine + Orthophosphate (R00660, EC 2.5.1.7). Catalysed by UDP-N-acetylglucosamine 1-carboxyvinyltransferase: murA (CCX46_04395).
* UDP-N-acetylmuramoyl-L-alanine => UDP-N-acetylmuramoyl-L-alanyl-D-glutamate. ATP + UDP-N-acetylmuramoyl-L-alanine + D-Glutamate <=> ADP + Orthophosphate + UDP-N-acetylmuramoyl-L-alanyl-D-glutamate (R02783, EC 6.3.2.9). Catalysed by UDP-N-acetylmuramoylalanine--D-glutamate ligase: CCX46_24670.
* MurAc(oyl-L-Ala-D-gamma-Glu-L-Lys-D-Ala-D-Ala)-diphospho-undecaprenol => Undecaprenyl-diphospho-N-acetylmuramoyl-(N-acetylglucosamine)-L-alanyl-gamma-D-glutamyl-L-lysyl-D-alanyl-D-alanine. MurAc(oyl-L-Ala-D-gamma-Glu-L-Lys-D-Ala-D-Ala)-diphospho-undecaprenol + UDP-N-acetyl-alpha-D-glucosamine <=> Undecaprenyl-diphospho-N-acetylmuramoyl-(N-acetylglucosamine)-L-alanyl-gamma-D-glutamyl-L-lysyl-D-alanyl-D-alanine + UDP (R05662, EC 2.4.1.227). Catalysed by UDP-N-acetylglucosamine--N-acetylmuramyl-(pentapeptide) pyrophosphoryl-undecaprenol N-acetylglucosamine transferase: murG (CCX46_24660).
* Undecaprenyl-diphospho-N-acetylmuramoyl-L-alanyl-D-glutamyl-meso-2,6-diaminopimeloyl-D-alanyl-D-alanine => Undecaprenyl-diphospho-N-acetylmuramoyl-(N-acetylglucosamine)-L-alanyl-D-glutamyl-meso-2,6-diaminopimeloyl-D-alanyl-D-alanine. Undecaprenyl-diphospho-N-acetylmuramoyl-L-alanyl-D-glutamyl-meso-2,6-diaminopimeloyl-D-alanyl-D-alanine + UDP-N-acetyl-alpha-D-glucosamine <=> Undecaprenyl-diphospho-N-acetylmuramoyl-(N-acetylglucosamine)-L-alanyl-D-glutamyl-meso-2,6-diaminopimeloyl-D-alanyl-D-alanine + UDP (R05032, EC 2.4.1.227). Catalysed by UDP-N-acetylglucosamine--N-acetylmuramyl-(pentapeptide) pyrophosphoryl-undecaprenol N-acetylglucosamine transferase: murG.
* trans,trans-Farnesyl diphosphate => di-trans,poly-cis-Undecaprenyl diphosphate. trans,trans-Farnesyl diphosphate + 8 Isopentenyl diphosphate <=> di-trans,poly-cis-Undecaprenyl diphosphate + 8 Diphosphate (R06447, EC 2.5.1.31). Catalysed by undecaprenyl diphosphate synthase: uppS (CCX46_05645).

[Other genes on the map]
* CCX46_24690: penicillin-binding protein 2 [K03587; EC 3.4.16.4]
* ftsW (CCX46_24665): peptidoglycan glycosyltransferase [K03588; EC 2.4.99.28]
* mrcB (CCX46_25345): penicillin-binding protein 1B [K05365; EC 2.4.99.28, 3.4.16.4]
* mrdA (CCX46_20415): penicillin-binding protein 2 [K05515; EC 3.4.16.4]
* mrdA (CCX46_26270): penicillin-binding protein 2 [K05515; EC 3.4.16.4]
